One subsystem of acAcidi (celawson87/reverseEcology), a genome-scale metabolic model of an organism or community that the file does not name: 48 reactions and 89 genes.
The model file names no subsystems; reactions are grouped by the subsystem or pathway that their identifiers have in BiGG, VMH, KEGG or MetaCyc, so a group may be only a fragment of its pathway.

- H2O [cytosol] + ATP [cytosol] + met-L-ala-L [extracellular] → ADP [cytosol] + Phosphate [cytosol] + H+ [cytosol] + met-L-ala-L [cytosol]. Dipeptide transport via ABC system (met-ala) (EC 3.A.1.5.-), encoded by acAcidi_CDS_3875 or acAcidi_CDS_5613 or acAcidi_CDS_3872.
- H2O [cytosol] + ATP [cytosol] + L-Valine [extracellular] → ADP [cytosol] + Phosphate [cytosol] + H+ [cytosol] + L-Valine [cytosol]. L-Valine-ABC transport (EC 3.6.3.22), encoded by acAcidi_CDS_5298 or (acAcidi_CDS_3614 or acAcidi_CDS_5301) or (acAcidi_CDS_3616 or acAcidi_CDS_5299) or (acAcidi_CDS_3615 or acAcidi_CDS_5302) or (acAcidi_CDS_5300 or acAcidi_CDS_3617).
- H2O [cytosol] + ATP [cytosol] + Ala-Leu [extracellular] → ADP [cytosol] + Phosphate [cytosol] + H+ [cytosol] + Ala-Leu [cytosol]. Dipeptide transport via ABC system (ala-leu) (EC 3.6.3.23, 3.A.1.5.-), encoded by acAcidi_CDS_3875 or acAcidi_CDS_5613 or acAcidi_CDS_3872.
- H2O [cytosol] + ATP [cytosol] + Gly-Cys [extracellular] → ADP [cytosol] + Phosphate [cytosol] + H+ [cytosol] + Gly-Cys [cytosol]. Gly-Cys ABC transporters (EC 3.A.1.5.-), encoded by acAcidi_CDS_3875 or acAcidi_CDS_5613 or acAcidi_CDS_3872.
- H2O [cytosol] + ATP [cytosol] + Vitamin B12 [extracellular] → ADP [cytosol] + Phosphate [cytosol] + H+ [cytosol] + Vitamin B12 [cytosol]. Vitamin ABC transport, encoded by unknown genes and acAcidi_CDS_3439.
- H2O [cytosol] + ATP [cytosol] + Phosphate [extracellular] ⇌ ADP [cytosol] + 2 Phosphate [cytosol] + H+ [cytosol]. Orthophosphate-ABC transport (EC 3.6.3.27, 3.A.1.7.-, 7.3.2.1), encoded by (acAcidi_CDS_5692 or acAcidi_CDS_5258) and (acAcidi_CDS_5260 or acAcidi_CDS_5690) and (acAcidi_CDS_5691 or acAcidi_CDS_5259) and (acAcidi_CDS_5261 or acAcidi_CDS_5689).
- 0.5 O2 [cytosol] + 2 H+ [cytosol] + Menaquinol 8 [cytosol] → H2O [cytosol] + 2 H+ [extracellular] + Menaquinone 8 [cytosol]. cytochrome oxidase bd (menaquinol-8: 2 protons), encoded by acAcidi_CDS_3543 or (acAcidi_CDS_4639 or acAcidi_CDS_4867).
- 2 H+ [cytosol] + Nitrate [cytosol] + Menaquinol 8 [cytosol] ⇌ H2O [cytosol] + 2 H+ [extracellular] + Nitrite [cytosol] + Menaquinone 8 [cytosol]. Nitrate reductase (Menaquinol-8), encoded by acAcidi_CDS_3441.
- H2O [cytosol] + ATP [cytosol] + Gly-Tyr [extracellular] → ADP [cytosol] + Phosphate [cytosol] + H+ [cytosol] + Gly-Tyr [cytosol]. Gly-Try ABC transporters (EC 3.A.1.5.-), encoded by acAcidi_CDS_3875 or acAcidi_CDS_5613 or acAcidi_CDS_3872.
- NADH [cytosol] + 4.5 H+ [cytosol] + Ubiquinone-8 [cytosol] ⇌ NAD [cytosol] + 3.5 H+ [extracellular] + Ubiquinol-8 [cytosol]. NADH dehydrogenase (ubiquinone-8 & 3.5 protons) (EC 1.6.5.3), encoded by (acAcidi_CDS_4958 or acAcidi_CDS_4853 or acAcidi_CDS_3420) and (acAcidi_CDS_4852 or acAcidi_CDS_3419 or acAcidi_CDS_4959) and (acAcidi_CDS_3421 or acAcidi_CDS_4957 or acAcidi_CDS_4854) and (acAcidi_CDS_4850 or acAcidi_CDS_3417 or acAcidi_CDS_4961) and (acAcidi_CDS_4631 or acAcidi_CDS_4859) and (acAcidi_CDS_4955 or acAcidi_CDS_4856 or acAcidi_CDS_3423) and (acAcidi_CDS_4862 or acAcidi_CDS_3426 or acAcidi_CDS_4634) and (acAcidi_CDS_3422 or acAcidi_CDS_4855 or acAcidi_CDS_4956) and (acAcidi_CDS_3418 or acAcidi_CDS_4960 or acAcidi_CDS_4851) and (acAcidi_CDS_4858 or acAcidi_CDS_1763) and (acAcidi_CDS_4857 or acAcidi_CDS_4629) and (acAcidi_CDS_3425 or acAcidi_CDS_4861 or acAcidi_CDS_4633) and (acAcidi_CDS_4635 or acAcidi_CDS_3427 or acAcidi_CDS_4863) and (acAcidi_CDS_4632 or acAcidi_CDS_4860 or acAcidi_CDS_3424).
- H2O [cytosol] + ATP [cytosol] + Spermidine [extracellular] → ADP [cytosol] + Phosphate [cytosol] + H+ [cytosol] + Spermidine [cytosol]. Spermidine-ABC transport (EC 3.6.3.31), encoded by unknown gene and acAcidi_CDS_4156 and unknown genes.
- H2O [cytosol] + ATP [cytosol] + Mn2+ [extracellular] → ADP [cytosol] + Phosphate [cytosol] + Mn2+ [cytosol] + H+ [cytosol]. Manganese-ABC transport (EC 3.6.3.35, 3.A.1.15.-, 7.2.2.c), encoded by unknown genes and acAcidi_CDS_5157.
- H+ [extracellular] + K+ [cytosol] ⇌ H+ [cytosol] + K+ [extracellular]. potassium transport out via proton antiport (EC 2.A.37.-.-), encoded by acAcidi_CDS_3562 or acAcidi_CDS_3563.
- H2O [cytosol] + ATP [cytosol] + Cys-Gly [extracellular] → ADP [cytosol] + Phosphate [cytosol] + H+ [cytosol] + Cys-Gly [cytosol]. Dipeptide transport via ABC system (cgly) (EC 3.6.3.23, 3.A.1.5.-), encoded by acAcidi_CDS_3875 or acAcidi_CDS_5613 or acAcidi_CDS_3872.
- H2O [cytosol] + ATP [cytosol] + ala-L-glu-L [extracellular] → ADP [cytosol] + Phosphate [cytosol] + H+ [cytosol] + ala-L-glu-L [cytosol]. Dipeptide transport via ABC system (ala-glu) (EC 3.A.1.5.-), encoded by acAcidi_CDS_3875 or acAcidi_CDS_5613 or acAcidi_CDS_3872.
- H2O [cytosol] + ATP [cytosol] + gly-asp-L [extracellular] → ADP [cytosol] + Phosphate [cytosol] + H+ [cytosol] + gly-asp-L [cytosol]. Dipeptide transport via ABC system (gly-asp) (EC 3.6.3.23), encoded by acAcidi_CDS_3875 or acAcidi_CDS_5613 or acAcidi_CDS_3872.
- 0.5 O2 [cytosol] + 2.5 H+ [cytosol] + Ubiquinol-8 [cytosol] → H2O [cytosol] + 2.5 H+ [extracellular] + Ubiquinone-8 [cytosol]. cytochrome oxidase bo3 (ubiquinol-8: 2.5 protons), encoded by unknown genes and (acAcidi_CDS_4639 or acAcidi_CDS_4867) and unknown genes and acAcidi_CDS_3543 and unknown genes.
- H2O [cytosol] + ATP [cytosol] + Ala-His [extracellular] → ADP [cytosol] + Phosphate [cytosol] + H+ [cytosol] + Ala-His [cytosol]. Dipeptide transport via ABC system (ala-his) (EC 3.6.3.23, 3.A.1.5.-), encoded by acAcidi_CDS_3875 or acAcidi_CDS_5613 or acAcidi_CDS_3872.
- H2O [cytosol] + ATP [cytosol] + Gly-Leu [extracellular] → ADP [cytosol] + Phosphate [cytosol] + H+ [cytosol] + Gly-Leu [cytosol]. Gly-Leu ABC transporters (EC 3.A.1.5.-), encoded by acAcidi_CDS_3875 or acAcidi_CDS_5613 or acAcidi_CDS_3872.
- H2O [cytosol] + ATP [cytosol] + ala-L-asp-L [extracellular] → ADP [cytosol] + Phosphate [cytosol] + H+ [cytosol] + ala-L-asp-L [cytosol]. Dipeptide transport via ABC system (ala-asp) (EC 3.6.3.23, 3.A.1.5.-), encoded by acAcidi_CDS_3875 or acAcidi_CDS_5613 or acAcidi_CDS_3872.
- H2O [cytosol] + ATP [cytosol] + Ala-Gln [extracellular] → ADP [cytosol] + Phosphate [cytosol] + H+ [cytosol] + Ala-Gln [cytosol]. Dipeptide transport via ABC system (ala-gln) (EC 3.6.3.23, 3.A.1.5.-), encoded by acAcidi_CDS_3875 or acAcidi_CDS_5613 or acAcidi_CDS_3872.
- H2O [cytosol] + ATP [cytosol] + L-Isoleucine [extracellular] → ADP [cytosol] + Phosphate [cytosol] + H+ [cytosol] + L-Isoleucine [cytosol]. L-Isoleucine-ABC transport (EC 3.6.3.22), encoded by acAcidi_CDS_5298 or (acAcidi_CDS_3614 or acAcidi_CDS_5301) or (acAcidi_CDS_3616 or acAcidi_CDS_5299) or (acAcidi_CDS_5300 or acAcidi_CDS_3617) or (acAcidi_CDS_3615 or acAcidi_CDS_5302).
- NH3 [extracellular] ⇌ NH3 [cytosol]. Ammonia transport via diffusion, encoded by acAcidi_CDS_4230 or acAcidi_CDS_4229 or acAcidi_CDS_4121 or acAcidi_CDS_4120.
- H2O [cytosol] + ATP [cytosol] + L-Leucine [extracellular] → ADP [cytosol] + Phosphate [cytosol] + H+ [cytosol] + L-Leucine [cytosol]. L-Leucine-ABC transport (EC 3.6.3.22), encoded by acAcidi_CDS_5298 or (acAcidi_CDS_3614 or acAcidi_CDS_5301) or (acAcidi_CDS_3616 or acAcidi_CDS_5299) or (acAcidi_CDS_5300 or acAcidi_CDS_3617) or (acAcidi_CDS_3615 or acAcidi_CDS_5302).
- Cl- [extracellular] ⇌ Cl- [cytosol]. chlorideion transport out via diffusion, encoded by acAcidi_CDS_4993.
- H2O [cytosol] + ATP [cytosol] + BIOT [extracellular] → ADP [cytosol] + Phosphate [cytosol] + H+ [cytosol] + BIOT [cytosol]. Biotin ABC transporter, encoded by acAcidi_CDS_5585.
- H2O [cytosol] + ATP [cytosol] + gly-glu-L [extracellular] → ADP [cytosol] + Phosphate [cytosol] + H+ [cytosol] + gly-glu-L [cytosol]. Dipeptide transport via ABC system (gly-glu), encoded by acAcidi_CDS_3875 or acAcidi_CDS_5613 or acAcidi_CDS_3872.
- H2O [cytosol] + ATP [cytosol] + Zn2+ [extracellular] → ADP [cytosol] + Phosphate [cytosol] + Zn2+ [cytosol] + H+ [cytosol]. Zinc-ABC transport (EC 3.A.1.15.-, 7.2.2.s), encoded by unknown gene and acAcidi_CDS_5159 and unknown gene.
- H2O [cytosol] + ATP [cytosol] + Gly-Gln [extracellular] → ADP [cytosol] + Phosphate [cytosol] + H+ [cytosol] + Gly-Gln [cytosol]. Dipeptide transport via ABC system (gly-gln) (EC 3.6.3.23, 3.A.1.5.-), encoded by acAcidi_CDS_3875 or acAcidi_CDS_5613 or acAcidi_CDS_3872.
- H2O [cytosol] + ATP [cytosol] + gly-asn-L [extracellular] → ADP [cytosol] + Phosphate [cytosol] + H+ [cytosol] + gly-asn-L [cytosol]. Dipeptide transport via ABC system (gly-asn) (EC 3.A.1.5.-), encoded by acAcidi_CDS_3875 or acAcidi_CDS_5613 or acAcidi_CDS_3872.
- H2O [cytosol] + ATP [cytosol] + Cd2+ [cytosol] → ADP [cytosol] + Phosphate [cytosol] + H+ [cytosol] + Cd2+ [extracellular]. cadmium transport out via ABC system (EC 3.6.3.3, 3.6.3.46, 3.A.3.-.-), encoded by acAcidi_CDS_3853.
- H2O [cytosol] + ATP [cytosol] + Hg2+ [cytosol] → ADP [cytosol] + Phosphate [cytosol] + H+ [cytosol] + Hg2+ [extracellular]. Mercury (Hg+2) ABC transporter, encoded by acAcidi_CDS_3853.
- H2O [cytosol] + ATP [cytosol] + L-alanylglycine [extracellular] → ADP [cytosol] + Phosphate [cytosol] + H+ [cytosol] + L-alanylglycine [cytosol]. Dipeptide transport via ABC system (ala-gly) (EC 3.6.3.23, 3.A.1.5.-), encoded by acAcidi_CDS_3875 or acAcidi_CDS_5613 or acAcidi_CDS_3872.
- H2O [cytosol] + ATP [cytosol] + Cbl [extracellular] → ADP [cytosol] + Phosphate [cytosol] + H+ [cytosol] + Cbl [cytosol]. Cob(1)alamin transport via ABC system (EC 3.6.3.33), encoded by unknown genes and acAcidi_CDS_3439.
- H+ [cytosol] + Na+ [extracellular] ⇌ H+ [extracellular] + Na+ [cytosol]. Proton sodium antiport, encoded by (unknown gene and acAcidi_CDS_4118) or acAcidi_CDS_4118.
- H2O [cytosol] + ATP [cytosol] + Gly-Met [extracellular] → ADP [cytosol] + Phosphate [cytosol] + H+ [cytosol] + Gly-Met [cytosol]. Dipeptide transport via ABC system (gly-met) (EC 3.6.3.23, 3.A.1.5.-), encoded by acAcidi_CDS_3875 or acAcidi_CDS_5613 or acAcidi_CDS_3872.
- H2O [cytosol] + ATP [cytosol] + Pb [cytosol] → ADP [cytosol] + Phosphate [cytosol] + H+ [cytosol] + Pb [extracellular]. Lead (Pb+2) ABC transporter, encoded by acAcidi_CDS_3853.
- 2 H+ [cytosol] + Nitrate [cytosol] + Ubiquinol-8 [cytosol] → H2O [cytosol] + 2 H+ [extracellular] + Nitrite [cytosol] + Ubiquinone-8 [cytosol]. Nitrate reductase (Ubiquinol-8) (EC 1.7.99.4), encoded by acAcidi_CDS_3441.
- H2O [cytosol] + ATP [cytosol] + Gly-Phe [extracellular] → ADP [cytosol] + Phosphate [cytosol] + H+ [cytosol] + Gly-Phe [cytosol]. Gly-Phe ABC transporters (EC 3.A.1.5.-), encoded by acAcidi_CDS_3875 or acAcidi_CDS_5613 or acAcidi_CDS_3872.
- H2O [cytosol] + ATP [cytosol] + Thiamin [extracellular] → ADP [cytosol] + Phosphate [cytosol] + H+ [cytosol] + Thiamin [cytosol]. Thiamin-ABC transport (EC 7.6.2.p), encoded by (acAcidi_CDS_3304 or acAcidi_CDS_3143) and unknown gene and (acAcidi_CDS_3142 or acAcidi_CDS_4157).
- H2O [cytosol] + ATP [cytosol] + Putrescine [extracellular] → ADP [cytosol] + Phosphate [cytosol] + H+ [cytosol] + Putrescine [cytosol]. Putrescine-ABC transport (EC 3.6.3.31), encoded by unknown gene and acAcidi_CDS_4156 and unknown genes.
- H2O [cytosol] + ATP [cytosol] + Vitamin B12r [extracellular] → ADP [cytosol] + Phosphate [cytosol] + H+ [cytosol] + Vitamin B12r [cytosol]. Cobalamin uptake in via ABC transport (EC 3.6.3.33), encoded by unknown genes and acAcidi_CDS_3439.
- H2O [cytosol] + ATP [cytosol] + ala-L-Thr-L [extracellular] → ADP [cytosol] + Phosphate [cytosol] + H+ [cytosol] + ala-L-Thr-L [cytosol]. Dipeptide transport via ABC system (ala-thr) (EC 3.A.1.5.-), encoded by acAcidi_CDS_3875 or acAcidi_CDS_5613 or acAcidi_CDS_3872.
- H2O [cytosol] + ATP [cytosol] + gly-pro-L [extracellular] → ADP [cytosol] + Phosphate [cytosol] + H+ [cytosol] + gly-pro-L [cytosol]. Dipeptide transport via ABC system (gly-pro-L) (EC 3.A.1.5.-), encoded by acAcidi_CDS_3875 or acAcidi_CDS_5613 or acAcidi_CDS_3872.
- H+ [cytosol] + 2 Cytochrome c3+ [cytosol] + mql7 [cytosol] ⇌ 3 H+ [extracellular] + 2 Cytochrome c2+ [cytosol] + Menaquinone 7 [cytosol]. cytochrome-c reductase (menaquinol 7: 3 protons) (EC 1.10.2.2), encoded by (acAcidi_CDS_4868 or acAcidi_CDS_4640) and unknown genes.
- 0.5 O2 [cytosol] + 6 H+ [cytosol] + 2 Cytochrome c2+ [cytosol] ⇌ H2O [cytosol] + 4 H+ [extracellular] + 2 Cytochrome c3+ [cytosol]. cytochrome-c oxidase (H+/e- = 2) (EC 1.9.3.1), encoded by unknown gene and (acAcidi_CDS_5408 or acAcidi_CDS_3267) and (acAcidi_CDS_5407 or acAcidi_CDS_3268) and (acAcidi_CDS_5406 or acAcidi_CDS_3269).
- H2O [cytosol] + ATP [cytosol] + Cu2+ [extracellular] → ADP [cytosol] + Phosphate [cytosol] + Cu2+ [cytosol] + H+ [cytosol]. Copper transport via ABC system, encoded by acAcidi_CDS_3853.
- H2O [cytosol] + ATP [cytosol] + Cu2+ [cytosol] → ADP [cytosol] + Phosphate [cytosol] + Cu2+ [extracellular] + H+ [cytosol]. Copper export via ATPase (EC 3.6.3.-, 3.6.3.4, 3.A.3.-.-), encoded by acAcidi_CDS_3853.

Subsystem: Transport